Pathway: Biosynthesis of cofactors - Blattabacterium sp. (Nauphoeta cinerea)
KEGG pathway blu01240
Organism: Blattabacterium sp. (Nauphoeta cinerea) (Prokaryotes > Bacteria > Bacteroidota > Blattabacterium)
Projected from a reference pathway through KEGG orthologs, so not all of it need apply to this organism.
Class: Pathway map

Pyrimidine ribonucleotide biosynthesis, UMP => UDP/UTP,CDP/CTP (module M00052, complete in this genome):
Step 1: UMP <=> UDP. ATP + UMP <=> ADP + UDP (R00158, EC 2.7.4.22). Catalysed by uridylate kinase: K645_601.
Step 2: UDP <=> UTP. ATP + UDP <=> ADP + UTP (R00156, EC 2.7.4.6). Catalysed by nucleoside-diphosphate kinase: K645_2126.
Step 3: UTP => CTP. ATP + UTP + Ammonia <=> ADP + Orthophosphate + CTP (R00571, EC 6.3.4.2). Catalysed by CTP synthase: K645_1051. Alternatively: ATP + UTP + L-Glutamine + H2O <=> ADP + Orthophosphate + CTP + L-Glutamate (R00573, EC 6.3.4.2). Catalysed by CTP synthase: K645_1051.
Step 4: CTP <=> CDP. ATP + CDP <=> ADP + CTP (R00570, EC 2.7.4.6). Catalysed by nucleoside-diphosphate kinase: K645_2126.

Adenine ribonucleotide biosynthesis, IMP => ADP,ATP (module M00049, complete in this genome):
Step 1: IMP => N6-(1,2-Dicarboxyethyl)-AMP. GTP + IMP + L-Aspartate <=> GDP + Orthophosphate + N6-(1,2-Dicarboxyethyl)-AMP (R01135, EC 6.3.4.4). Catalysed by adenylosuccinate synthase: K645_2306.
Step 2: N6-(1,2-Dicarboxyethyl)-AMP => AMP. N6-(1,2-Dicarboxyethyl)-AMP <=> Fumarate + AMP (R01083, EC 4.3.2.2). Catalysed by adenylosuccinate lyase: K645_2301.
Step 3: AMP => ADP. ATP + AMP <=> 2 ADP (R00127, EC 2.7.4.3). Catalysed by adenylate kinase: K645_1036.
Step 4: ADP => ATP. ATP + NDP <=> ADP + Nucleoside triphosphate (R00331, EC 2.7.4.6). Catalysed by nucleoside-diphosphate kinase: K645_2126.

Lipoic acid biosynthesis, plants and bacteria, octanoyl-ACP => dihydrolipoyl-E2/H (module M00881, complete in this genome):
Step 1: Octanoyl-[acp] => [Lipoyl-carrier protein E2]-N6-octanoyl-L-lysine. Octanoyl-[acp] + Lipoyl-carrier protein E2 <=> [Lipoyl-carrier protein E2]-N6-octanoyl-L-lysine + Acyl-carrier protein (R12427, EC 2.3.1.181). Catalysed by lipoyl(octanoyl) transferase: K645_1631.
Step 2: [Lipoyl-carrier protein E2]-N6-octanoyl-L-lysine => Enzyme N6-(dihydrolipoyl)lysine. [Lipoyl-carrier protein E2]-N6-octanoyl-L-lysine + [Fe-S] cluster scaffold protein carrying a [4Fe-4S]2+ cluster + 2 S-Adenosyl-L-methionine + 2 Reduced [2Fe-2S] ferredoxin + 8 H+ <=> Enzyme N6-(dihydrolipoyl)lysine + [Fe-S] cluster scaffold protein + 2 Hydrogen sulfide + 4 Fe2+ + 2 L-Methionine + 2 5'-Deoxyadenosine + 2 Oxidized [2Fe-2S] ferredoxin (R12423, EC 2.8.1.8). Catalysed by lipoyl synthase: K645_2236.
Step 3: From the substrate of step 1: Octanoyl-[acp] => [Glycine cleavage system H]-N6-octanoyl-L-lysine. Octanoyl-[acp] + Glycine cleavage system H <=> [Glycine cleavage system H]-N6-octanoyl-L-lysine + Acyl-carrier protein (R12428, EC 2.3.1.181). Catalysed by lipoyl(octanoyl) transferase: K645_1631.
Step 4: [Glycine cleavage system H]-N6-octanoyl-L-lysine => Dihydrolipoylprotein. [Glycine cleavage system H]-N6-octanoyl-L-lysine + [Fe-S] cluster scaffold protein carrying a [4Fe-4S]2+ cluster + 2 S-Adenosyl-L-methionine + 2 Reduced [2Fe-2S] ferredoxin + 8 H+ <=> Dihydrolipoylprotein + [Fe-S] cluster scaffold protein + 2 Hydrogen sulfide + 4 Fe2+ + 2 L-Methionine + 2 5'-Deoxyadenosine + 2 Oxidized [2Fe-2S] ferredoxin (R12424, EC 2.8.1.8). Catalysed by lipoyl synthase: K645_2236.

Riboflavin biosynthesis, plants and bacteria, GTP => riboflavin/FMN/FAD (module M00125, partly present):
Step 1: GTP => 2,5-Diamino-6-(5-phospho-D-ribosylamino)pyrimidin-4(3H)-one. GTP + 4 H2O <=> Formate + 2,5-Diamino-6-(5-phospho-D-ribosylamino)pyrimidin-4(3H)-one + 2 Orthophosphate (R00425, EC 3.5.4.25). Catalysed by 3,4-dihydroxy 2-butanone 4-phosphate synthase / GTP cyclohydrolase II: K645_1496.
Step 2: 2,5-Diamino-6-(5-phospho-D-ribosylamino)pyrimidin-4(3H)-one => 5-Amino-6-(5'-phosphoribosylamino)uracil. 2,5-Diamino-6-(5-phospho-D-ribosylamino)pyrimidin-4(3H)-one + H2O <=> 5-Amino-6-(5'-phosphoribosylamino)uracil + Ammonia (R03459, EC 3.5.4.26). Catalysed by diaminohydroxyphosphoribosylaminopyrimidine deaminase / 5-amino-6-(5-phosphoribosylamino)uracil reductase: K645_711.
Step 3: 5-Amino-6-(5'-phosphoribosylamino)uracil => 5-Amino-6-(5'-phospho-D-ribitylamino)uracil. 5-Amino-6-(5'-phospho-D-ribitylamino)uracil + NADP+ <=> 5-Amino-6-(5'-phosphoribosylamino)uracil + NADPH + H+ (R03458, EC 1.1.1.193). Catalysed by diaminohydroxyphosphoribosylaminopyrimidine deaminase / 5-amino-6-(5-phosphoribosylamino)uracil reductase: K645_711.
Step 4: 5-Amino-6-(5'-phospho-D-ribitylamino)uracil => 5-Amino-6-(1-D-ribitylamino)uracil. Reaction R07280. No gene is listed for this step.
Step 5: New starting compound: D-Ribulose 5-phosphate => L-3,4-Dihydroxybutan-2-one 4-phosphate. D-Ribulose 5-phosphate <=> L-3,4-Dihydroxybutan-2-one 4-phosphate + Formate (R07281, EC 4.1.99.12). Catalysed by 3,4-dihydroxy 2-butanone 4-phosphate synthase: K645_1496.
Step 6: 5-Amino-6-(1-D-ribitylamino)uracil + L-3,4-Dihydroxybutan-2-one 4-phosphate => 6,7-Dimethyl-8-(D-ribityl)lumazine. 5-Amino-6-(1-D-ribitylamino)uracil + L-3,4-Dihydroxybutan-2-one 4-phosphate <=> 6,7-Dimethyl-8-(D-ribityl)lumazine + 2 H2O + Orthophosphate (R04457, EC 2.5.1.78). Catalysed by 6,7-dimethyl-8-ribityllumazine synthase: K645_2576.
Step 7: 6,7-Dimethyl-8-(D-ribityl)lumazine => Riboflavin. 2 6,7-Dimethyl-8-(D-ribityl)lumazine <=> Riboflavin + 5-Amino-6-(1-D-ribitylamino)uracil (R00066, EC 2.5.1.9). Catalysed by riboflavin synthase: K645_386.
Step 8: Riboflavin => FMN. ATP + Riboflavin <=> ADP + FMN (R00549, EC 2.7.1.26). Catalysed by riboflavin kinase / FMN adenylyltransferase: K645_366.
Step 9: FMN => FAD. ATP + FMN <=> Diphosphate + FAD (R00161, EC 2.7.7.2). Catalysed by riboflavin kinase / FMN adenylyltransferase: K645_366.

Tetrahydrofolate biosynthesis, mediated by ribA and trpF, GTP => THF (module M00840, partly present):
Step 1: GTP => 2,5-Diamino-6-(5-phospho-D-ribosylamino)pyrimidin-4(3H)-one. Reaction R00425 (K645_1496), as in step 1 of module M00125.
Step 2: 2,5-Diamino-6-(5-phospho-D-ribosylamino)pyrimidin-4(3H)-one => Dihydroneopterin phosphate. Reaction R11072. No gene is listed for this step.
Step 3: Dihydroneopterin phosphate => 7,8-Dihydroneopterin. Reaction R04621. No gene is listed for this step.
Step 4: 7,8-Dihydroneopterin => 6-(Hydroxymethyl)-7,8-dihydropterin. 7,8-Dihydroneopterin <=> Glycolaldehyde + 6-(Hydroxymethyl)-7,8-dihydropterin (R03504, EC 4.1.2.25). Catalysed by 7,8-dihydroneopterin aldolase/epimerase/oxygenase: K645_1376.
Step 5: 6-(Hydroxymethyl)-7,8-dihydropterin => 6-Hydroxymethyl-7,8-dihydropterin diphosphate. ATP + 6-(Hydroxymethyl)-7,8-dihydropterin <=> AMP + 6-Hydroxymethyl-7,8-dihydropterin diphosphate (R03503, EC 2.7.6.3). Catalysed by 2-amino-4-hydroxy-6-hydroxymethyldihydropteridine diphosphokinase: K645_41.
Step 6: From the product of step 4: 6-(Hydroxymethyl)-7,8-dihydropterin => Dihydropteroate. 6-(Hydroxymethyl)-7,8-dihydropterin + 4-Aminobenzoate <=> Dihydropteroate + H2O (R03066, EC 2.5.1.15). Catalysed by dihydropteroate synthase: K645_516.
Step 7: From the product of step 5: 6-Hydroxymethyl-7,8-dihydropterin diphosphate => Dihydropteroate. 6-Hydroxymethyl-7,8-dihydropterin diphosphate + 4-Aminobenzoate <=> Diphosphate + Dihydropteroate (R03067, EC 2.5.1.15). Catalysed by dihydropteroate synthase: K645_516.
Step 8: Dihydropteroate => Dihydrofolate. ATP + Dihydropteroate + L-Glutamate <=> ADP + Orthophosphate + Dihydrofolate (R02237, EC 6.3.2.12, 6.3.2.17). Catalysed by dihydrofolate synthase / folylpolyglutamate synthase: K645_866.
Step 9: Dihydrofolate <=> Tetrahydrofolate. Tetrahydrofolate + NAD+ <=> Dihydrofolate + NADH + H+ (R00936, EC 1.5.1.3). Catalysed by dihydrofolate reductase: K645_2106. Alternatively: Tetrahydrofolate + NADP+ <=> Dihydrofolate + NADPH + H+ (R00939, EC 1.5.1.3). Catalysed by dihydrofolate reductase: K645_2106.

Menaquinone biosynthesis, chorismate (+ polyprenyl-PP) => menaquinol (module M00116, partly present):
Step 1: Chorismate <=> Isochorismate. Reaction R01717. No gene is listed for this step.
Step 2: Isochorismate => 2-Succinyl-5-enolpyruvyl-6-hydroxy-3-cyclohexene-1-carboxylate. Isochorismate + 2-Oxoglutarate <=> 2-Succinyl-5-enolpyruvyl-6-hydroxy-3-cyclohexene-1-carboxylate + CO2 (R08165, EC 2.2.1.9). Catalysed by 2-succinyl-5-enolpyruvyl-6-hydroxy-3-cyclohexene-1-carboxylate synthase: K645_291.
Step 3: 2-Succinyl-5-enolpyruvyl-6-hydroxy-3-cyclohexene-1-carboxylate => (1R,6R)-6-Hydroxy-2-succinylcyclohexa-2,4-diene-1-carboxylate. Reaction R08166. No gene is listed for this step.
Step 4: (1R,6R)-6-Hydroxy-2-succinylcyclohexa-2,4-diene-1-carboxylate => 2-Succinylbenzoate. Reaction R04031. No gene is listed for this step.
Step 5: 2-Succinylbenzoate => 2-Succinylbenzoyl-CoA. ATP + 2-Succinylbenzoate + CoA <=> AMP + Diphosphate + 2-Succinylbenzoyl-CoA (R04030, EC 6.2.1.26). Catalysed by o-succinylbenzoate---CoA ligase: K645_1311.
Step 6: 2-Succinylbenzoyl-CoA => 1,4-Dihydroxy-2-naphthoyl-CoA. 2-Succinylbenzoyl-CoA <=> 1,4-Dihydroxy-2-naphthoyl-CoA + H2O (R07263, EC 4.1.3.36). Catalysed by naphthoate synthase: K645_1291.
Step 7: 1,4-Dihydroxy-2-naphthoyl-CoA => 1,4-Dihydroxy-2-naphthoate. 1,4-Dihydroxy-2-naphthoyl-CoA + H2O <=> 1,4-Dihydroxy-2-naphthoate + CoA (R07262, EC 3.1.2.28). Catalysed by 1,4-dihydroxy-2-naphthoyl-CoA hydrolase: K645_911.
Step 8: 1,4-Dihydroxy-2-naphthoate + all-trans-Polyprenyl diphosphate => Demethylmenaquinol. all-trans-Polyprenyl diphosphate + 1,4-Dihydroxy-2-naphthoate <=> Demethylmenaquinol + Diphosphate + CO2 (R10757, EC 2.5.1.74). Catalysed by 1,4-dihydroxy-2-naphthoate polyprenyltransferase: K645_1296.
Step 9: Demethylmenaquinol => Menaquinol. Demethylmenaquinol + S-Adenosyl-L-methionine <=> Menaquinol + S-Adenosyl-L-homocysteine (R09736, EC 2.1.1.163). Catalysed by demethylmenaquinone methyltransferase / 2-methoxy-6-polyprenyl-1,4-benzoquinol methylase: K645_551.

Pimeloyl-ACP biosynthesis, BioC-BioH pathway, malonyl-ACP => pimeloyl-ACP (module M00572, partly present):
Step 1: Malonyl-[acyl-carrier protein] => Malonyl-[acp] methyl ester. Reaction R09543. No gene is listed for this step.
Step 2: Malonyl-[acp] methyl ester => 3-Ketoglutaryl-[acp] methyl ester. Malonyl-[acp] methyl ester + Malonyl-[acyl-carrier protein] <=> 3-Ketoglutaryl-[acp] methyl ester + CO2 + Acyl-carrier protein (R10115, EC 2.3.1.179). Catalysed by 3-oxoacyl-[acyl-carrier-protein] synthase II: K645_406.
Step 3: 3-Ketoglutaryl-[acp] methyl ester => 3-Hydroxyglutaryl-[acp] methyl ester. 3-Ketoglutaryl-[acp] methyl ester + NADPH + H+ <=> 3-Hydroxyglutaryl-[acp] methyl ester + NADP+ (R10116, EC 1.1.1.100). Catalysed by 3-oxoacyl-[acyl-carrier protein] reductase: K645_296.
Step 4: 3-Hydroxyglutaryl-[acp] methyl ester => Enoylglutaryl-[acp] methyl ester. Reaction R10117. No gene is listed for this step.
Step 5: Enoylglutaryl-[acp] methyl ester => Glutaryl-[acp] methyl ester. Enoylglutaryl-[acp] methyl ester + NADPH + H+ <=> Glutaryl-[acp] methyl ester + NADP+ (R10118, EC 1.3.1.10). Catalysed by enoyl-[acyl-carrier protein] reductase I: K645_1606.
Step 6: Glutaryl-[acp] methyl ester => 3-Ketopimeloyl-[acp] methyl ester. Glutaryl-[acp] methyl ester + Malonyl-[acyl-carrier protein] <=> 3-Ketopimeloyl-[acp] methyl ester + CO2 + Acyl-carrier protein (R10119, EC 2.3.1.179). Catalysed by 3-oxoacyl-[acyl-carrier-protein] synthase II: K645_406.
Step 7: 3-Ketopimeloyl-[acp] methyl ester => 3-Hydroxypimeloyl-[acp] methyl ester. 3-Ketopimeloyl-[acp] methyl ester + NADPH + H+ <=> 3-Hydroxypimeloyl-[acp] methyl ester + NADP+ (R10120, EC 1.1.1.100). Catalysed by 3-oxoacyl-[acyl-carrier protein] reductase: K645_296.
Step 8: 3-Hydroxypimeloyl-[acp] methyl ester => Enoylpimeloyl-[acp] methyl ester. Reaction R10121. No gene is listed for this step.
Step 9: Enoylpimeloyl-[acp] methyl ester => Pimeloyl-[acyl-carrier protein] methyl ester. Enoylpimeloyl-[acp] methyl ester + NADPH + H+ <=> Pimeloyl-[acyl-carrier protein] methyl ester + NADP+ (R10122, EC 1.3.1.10). Catalysed by enoyl-[acyl-carrier protein] reductase I: K645_1606.
Step 10: Pimeloyl-[acyl-carrier protein] methyl ester => Pimeloyl-[acyl-carrier protein]. Reaction R09725. No gene is listed for this step.

Coenzyme A biosynthesis, pantothenate => CoA (module M00120, partly present):
Step 1: Pantothenate => D-4'-Phosphopantothenate. ATP + Pantothenate <=> ADP + D-4'-Phosphopantothenate (R03018, EC 2.7.1.33). Catalysed by type III pantothenate kinase: K645_661.
Step 2: D-4'-Phosphopantothenate => (R)-4'-Phosphopantothenoyl-L-cysteine. Reaction R04230 or R04231. No gene is listed for this step.
Step 3: (R)-4'-Phosphopantothenoyl-L-cysteine => Pantetheine 4'-phosphate. Reaction R03269. No gene is listed for this step.
Step 4: Pantetheine 4'-phosphate => Dephospho-CoA. ATP + Pantetheine 4'-phosphate <=> Diphosphate + Dephospho-CoA (R03035, EC 2.7.7.3). Catalysed by pantetheine-phosphate adenylyltransferase: K645_1351.
Step 5: Dephospho-CoA => CoA. ATP + Dephospho-CoA <=> ADP + CoA (R00130, EC 2.7.1.24). Catalysed by dephospho-CoA kinase: K645_936.

Further reactions:
  L-Glutamate => L-Glutamyl-tRNA(Glu). tRNA(Glu) + L-Glutamate + ATP <=> L-Glutamyl-tRNA(Glu) + Diphosphate + AMP (R05578, EC 6.1.1.17). Catalysed by glutamyl-tRNA synthetase: K645_1556.
  Hydroxymethylbilane => Uroporphyrinogen III. Hydroxymethylbilane <=> Uroporphyrinogen III + H2O (R03165, EC 4.2.1.75). Catalysed by uroporphyrinogen-III synthase: K645_1371.
  2-Methoxy-6-all-trans-polyprenyl-1,4-benzoquinol => 5-Methoxy-2-methyl-3-(all-trans-polyprenyl)benzene-1,4-diol. S-Adenosyl-L-methionine + 2-Methoxy-6-all-trans-polyprenyl-1,4-benzoquinol <=> S-Adenosyl-L-homocysteine + 5-Methoxy-2-methyl-3-(all-trans-polyprenyl)benzene-1,4-diol (R09737, EC 2.1.1.201). Catalysed by demethylmenaquinone methyltransferase / 2-methoxy-6-polyprenyl-1,4-benzoquinol methylase: K645_551.
  Nicotinate D-ribonucleotide => Deamino-NAD+. ATP + Nicotinate D-ribonucleotide <=> Diphosphate + Deamino-NAD+ (R03005, EC 2.7.7.18). Catalysed by nicotinate-nucleotide adenylyltransferase: K645_1516.
  Deamino-NAD+ => NAD+. ATP + Deamino-NAD+ + Ammonia <=> AMP + Diphosphate + NAD+ (R00189, EC 6.3.1.5). Catalysed by NAD+ synthase: K645_2696.
  2-Oxo-3-hydroxy-4-phosphobutanoate <=> O-Phospho-4-hydroxy-L-threonine. O-Phospho-4-hydroxy-L-threonine + 2-Oxoglutarate <=> 2-Oxo-3-hydroxy-4-phosphobutanoate + L-Glutamate (R05085, EC 2.6.1.52). Catalysed by phosphoserine aminotransferase: K645_2011.
  3-Amino-2-oxopropyl phosphate => Pyridoxine phosphate. 3-Amino-2-oxopropyl phosphate + 1-Deoxy-D-xylulose 5-phosphate <=> Pyridoxine phosphate + Orthophosphate + 2 H2O (R05838, EC 2.6.99.2). Catalysed by pyridoxine 5-phosphate synthase: K645_111.
  Pyridoxine phosphate => Pyridoxal phosphate. Pyridoxine phosphate + Oxygen <=> Hydrogen peroxide + Pyridoxal phosphate (R00278, EC 1.4.3.5). Catalysed by pyridoxamine 5'-phosphate oxidase: K645_266.
  Thiamine => Thiamin diphosphate. ATP + Thiamine <=> AMP + Thiamin diphosphate (R00619, EC 2.7.6.2). Catalysed by thiamine pyrophosphokinase: K645_2901.
  L-Glutamine => Carbamoyl phosphate. 2 ATP + L-Glutamine + HCO3- + H2O <=> 2 ADP + Orthophosphate + L-Glutamate + Carbamoyl phosphate (R00575, EC 6.3.5.5). Catalysed by carbamoyl-phosphate synthase large subunit: K645_1471; carbamoyl-phosphate synthase small subunit: K645_1466.
  (S)-Dihydroorotate => Orotate. (S)-Dihydroorotate + Fumarate <=> Orotate + Succinate (R01867, EC 1.3.98.1). Catalysed by dihydroorotate dehydrogenase (fumarate): K645_2431.
  Orotate + 5-Phospho-alpha-D-ribose 1-diphosphate => Orotidine 5'-phosphate. Orotidine 5'-phosphate + Diphosphate <=> Orotate + 5-Phospho-alpha-D-ribose 1-diphosphate (R01870, EC 2.4.2.10). Catalysed by uridine monophosphate synthetase: K645_2426.
  Orotidine 5'-phosphate => UMP. Orotidine 5'-phosphate <=> UMP + CO2 (R00965, EC 4.1.1.23). Catalysed by uridine monophosphate synthetase: K645_2426.
  L-Valine <=> 3-Methyl-2-oxobutanoic acid. L-Valine + 2-Oxoglutarate <=> 3-Methyl-2-oxobutanoic acid + L-Glutamate (R01214, EC 2.6.1.42). Catalysed by branched-chain amino acid aminotransferase: K645_2136.
  5,10-Methylenetetrahydrofolate <=> 5,10-Methenyltetrahydrofolate. 5,10-Methylenetetrahydrofolate + NADP+ <=> 5,10-Methenyltetrahydrofolate + NADPH (R01220, EC 1.5.1.5). Catalysed by methylenetetrahydrofolate dehydrogenase (NADP+) / methenyltetrahydrofolate cyclohydrolase: K645_2076.
  5,10-Methenyltetrahydrofolate <=> 10-Formyltetrahydrofolate. 5,10-Methenyltetrahydrofolate + H2O <=> 10-Formyltetrahydrofolate + H+ (R01655, EC 3.5.4.9). Catalysed by methylenetetrahydrofolate dehydrogenase (NADP+) / methenyltetrahydrofolate cyclohydrolase: K645_2076.
  GTP => 7,8-Dihydroneopterin 3'-triphosphate. GTP + H2O <=> 7,8-Dihydroneopterin 3'-triphosphate + Formate (R00424, EC 3.5.4.16). Catalysed by GTP cyclohydrolase IA: K645_2691.
  7,8-Dihydroneopterin 3'-triphosphate => 6-Pyruvoyltetrahydropterin. 7,8-Dihydroneopterin 3'-triphosphate <=> 6-Pyruvoyltetrahydropterin + Triphosphate (R04286, EC 4.2.3.12). Catalysed by 6-pyruvoyltetrahydropterin/6-carboxytetrahydropterin synthase: K645_901.
  NAD+ => NADP+. ATP + NAD+ <=> ADP + NADP+ (R00104, EC 2.7.1.23). Catalysed by NAD+ kinase: K645_436.
  Dihydrofolate <=> Folate. Dihydrofolate + NAD+ <=> Folate + NADH + H+ (R02235, EC 1.5.1.3). Catalysed by dihydrofolate reductase: K645_2106.
  Folate => Tetrahydrofolate. Tetrahydrofolate + 2 NAD+ <=> Folate + 2 NADH + 2 H+ (R00937, EC 1.5.1.3). Catalysed by dihydrofolate reductase: K645_2106.
  Tetrahydrofolate <=> THF-L-glutamate. ATP + Tetrahydrofolate + L-Glutamate <=> ADP + Orthophosphate + THF-L-glutamate (R00942, EC 6.3.2.17). Catalysed by dihydrofolate synthase / folylpolyglutamate synthase: K645_866.
  Folate => Tetrahydrofolate. Tetrahydrofolate + 2 NADP+ <=> Folate + 2 NADPH + 2 H+ (R00940, EC 1.5.1.3). Catalysed by dihydrofolate reductase: K645_2106.
  Dihydrofolate <=> Folate. Dihydrofolate + NADP+ <=> Folate + NADPH + H+ (R02236, EC 1.5.1.3). Catalysed by dihydrofolate reductase: K645_2106.
  Enzyme N6-(dihydrolipoyl)lysine <=> Enzyme N6-(lipoyl)lysine. Enzyme N6-(dihydrolipoyl)lysine + NAD+ <=> Enzyme N6-(lipoyl)lysine + NADH + H+ (R07618, EC 1.8.1.4). Catalysed by dihydrolipoyl dehydrogenase: K645_1031, K645_726.
  L-Methionine => S-Adenosyl-L-methionine. Orthophosphate + Diphosphate + S-Adenosyl-L-methionine <=> ATP + L-Methionine + H2O (R00177, EC 2.5.1.6). Catalysed by S-adenosylmethionine synthetase: K645_1601.
  Nicotinate => Nicotinate D-ribonucleotide. Nicotinate D-ribonucleotide + Diphosphate + ADP + Orthophosphate <=> Nicotinate + 5-Phospho-alpha-D-ribose 1-diphosphate + ATP + H2O + H+ (R01724, EC 6.3.4.21). Catalysed by nicotinate phosphoribosyltransferase: K645_996.
  L-Cysteine => [Enzyme]-S-sulfanylcysteine. [Enzyme]-cysteine + L-Cysteine <=> [Enzyme]-S-sulfanylcysteine + L-Alanine (R07460, EC 2.8.1.7). Catalysed by cysteine desulfurase: K645_741.
  7,8-Dihydrobiopterin => Tetrahydrobiopterin. Tetrahydrobiopterin + NADP+ <=> 7,8-Dihydrobiopterin + NADPH + H+ (R11765, EC 1.5.1.3). Catalysed by dihydrofolate reductase: K645_2106.
  THF-polyglutamate <=> THF-polyglutamate. ATP + THF-polyglutamate(n) + L-Glutamate <=> ADP + Orthophosphate + THF-polyglutamate(n+1) (R04241, EC 6.3.2.17). Catalysed by dihydrofolate synthase / folylpolyglutamate synthase: K645_866.

Modules complete in this genome:
  Adenine ribonucleotide biosynthesis, IMP => ADP,ATP (M00049)
  Pyrimidine ribonucleotide biosynthesis, UMP => UDP/UTP,CDP/CTP (M00052)
  Lipoic acid biosynthesis, plants and bacteria, octanoyl-ACP => dihydrolipoyl-E2/H (M00881)
